One subsystem of iSF_1195 (pascalaldo/bigg_models_data), a genome-scale metabolic model of an organism or community that the file does not name: 39 reactions and 38 genes.

1. acetylornithine deacetylase, EC 3.5.1.14, 3.5.1.16
   H2O + N2-Acetyl-L-ornithine => Acetate + Ornithine  (cytosol)
   Genes: SF4034

2. ornithine carbamoyltransferase, EC 2.1.3.3
   Ornithine + Carbamoyl phosphate <=> Phosphate + L-Citrulline + H+  (cytosol)
   Genes: SF4235

3. argininosuccinate synthase, EC 6.3.4.5
   L-Aspartate + ATP + L-Citrulline => N(omega)-(L-Arginino)succinate + H+ + Diphosphate + AMP  (cytosol)
   Genes: SF3213

4. argininosuccinate lyase, EC 4.3.2.1
   N(omega)-(L-Arginino)succinate <=> L-Arginine + Fumarate  (cytosol)
   Genes: SF4037

5. arginine decarboxylase, EC 4.1.1.19
   H+ + L-Arginine => CO2 + Agmatine  (cytosol)
   Genes: SF4106

6. agmatinase, EC 3.5.3.11
   H2O + Agmatine => Putrescine + Urea  (cytosol)
   Genes: SF2927

7. Putrescine Transaminase, EC 2.6.1.29, 2.6.1.82
   2-Oxoglutarate + Putrescine => 4-Aminobutanal + L-Glutamate  (cytosol)
   Genes: SF3114

8. Aminobutyraldehyde dehydrogenase, EC 1.2.1.-, 1.2.1.19, 1.2.1.3
   NAD+ + H2O + 4-Aminobutanal => 2 H+ + 4-Aminobutanoate + NADH  (cytosol)
   Genes: SF1774

9. 4-aminobutyrate transaminase, EC 2.6.1.19
   2-Oxoglutarate + 4-Aminobutanoate => L-Glutamate + Succinic semialdehyde  (cytosol)
   Genes: SF2689 or SF1307

10. N-acetylglutamate synthase, EC 2.3.1.1
   L-Glutamate + Acetyl-CoA => H+ + N-Acetyl-L-glutamate + CoA  (cytosol)
   Genes: SF2829

11. acetylglutamate kinase, EC 2.7.2.8
   ATP + N-Acetyl-L-glutamate => ADP + N-Acetyl-L-glutamyl 5-phosphate  (cytosol)
   Genes: SF4036

12. N-acetyl-g-glutamyl-phosphate reductase, EC 1.2.1.38
   N-Acetyl-L-glutamate 5-semialdehyde + Phosphate + NADP+ <=> H+ + NADPH + N-Acetyl-L-glutamyl 5-phosphate  (cytosol)
   Genes: SF4035

13. acetylornithine transaminase, EC 2.6.1.11
   2-Oxoglutarate + N2-Acetyl-L-ornithine <=> N-Acetyl-L-glutamate 5-semialdehyde + L-Glutamate  (cytosol)
   Genes: astC or SF3378

14. N-acetylornithine deacetylase
   N-Acetyl-L-glutamate 5-semialdehyde + H2O => Acetate + L-Glutamate 5-semialdehyde  (cytosol)
   Genes: SF4034

15. L-glutamate 5-semialdehyde dehydratase (spontaneous)
   L-Glutamate 5-semialdehyde => H+ + H2O + 1-Pyrroline-5-carboxylate  (cytosol)
   Genes: none (spontaneous)

16. pyrroline-5-carboxylate reductase, EC 1.5.1.2
   1-Pyrroline-5-carboxylate + NADPH + 2 H+ => L-Proline + NADP+  (cytosol)
   Genes: SF0322

17. Proline dehydrogenase, EC 1.5.-.-, 1.5.99.8
   L-Proline + FAD => H+ + 1-Pyrroline-5-carboxylate + FADH2  (cytosol)
   Genes: putA

18. 1 pyrroline 5 carboxylate dehydrogenase, EC 1.2.1.88, 1.5.1.12
   2 H2O + NAD+ + 1-Pyrroline-5-carboxylate => H+ + L-Glutamate + NADH  (cytosol)
   Genes: putA

19. glutamate 5-kinase, EC 2.7.2.11
   L-Glutamate + ATP => ADP + L-Glutamate 5-phosphate  (cytosol)
   Genes: SF0292

20. glutamate-5-semialdehyde dehydrogenase, EC 1.2.1.41
   H+ + L-Glutamate 5-phosphate + NADPH => L-Glutamate 5-semialdehyde + Phosphate + NADP+  (cytosol)
   Genes: SF0293

21. 2 keto 4 methylthiobutyrate transamination, EC 2.6.1.5, 2.6.1.57
   L-Glutamate + 2-keto-4-methylthiobutyrate => 2-Oxoglutarate + L-Methionine  (cytosol)
   Genes: SF4151

22. Succinylornithine transaminase, EC 2.6.1.81
   2-Oxoglutarate + N2-Succinyl-L-ornithine => L-Glutamate + N2-Succinyl-L-glutamate 5-semialdehyde  (cytosol)
   Genes: astC

23. Succinylglutamic semialdehyde dehydrogenase, EC 1.2.1.71
   H2O + N2-Succinyl-L-glutamate 5-semialdehyde + NAD+ => 2 H+ + N2-Succinyl-L-glutamate + NADH  (cytosol)
   Genes: SF1480

24. Succinylglutamate desuccinylase, EC 3.5.1.96
   H2O + N2-Succinyl-L-glutamate => Succinate + L-Glutamate  (cytosol)
   Genes: SF1482

25. gamma-hydroxybutyrate dehydrogenase (NADH), EC 1.1.1.61
   H+ + Succinic semialdehyde + NADH <=> gamma-hydroxybutyrate + NAD+  (cytosol)
   Genes: SF3954

26. succinate-semialdehyde dehydrogenase (NAD), EC 1.2.1.16, 1.2.1.24
   H2O + Succinic semialdehyde + NAD+ => 2 H+ + Succinate + NADH  (cytosol)
   Genes: sad

27. succinate-semialdehyde dehydrogenase (NADP), EC 1.2.1.16, 1.2.1.79
   NADP+ + H2O + Succinic semialdehyde => 2 H+ + Succinate + NADPH  (cytosol)
   Genes: sad

28. spermidine synthase, EC 2.5.1.16
   S-Adenosylmethioninamine + Putrescine => H+ + 5-Methylthioadenosine + Spermidine  (cytosol)
   Genes: SF0118

29. methylthioadenosine nucleosidase, EC 3.2.2.16, 3.2.2.9
   H2O + 5-Methylthioadenosine => Adenine + 5-Methylthio-D-ribose  (cytosol)
   Genes: SF0151

30. Glutathionylspermidine synthetase, EC 6.3.1.8, 6.3.1.9
   Reduced glutathione + ATP + Spermidine => H+ + Phosphate + ADP + Glutathionylspermidine  (cytosol)
   Genes: SF3035

31. Glutathionylspermidine amidase, EC 3.5.1.-, 3.5.1.78
   H2O + Glutathionylspermidine => Reduced glutathione + Spermidine  (cytosol)
   Genes: SF3035

32. Arginine succinyltransferase, EC 2.3.1.109
   Succinyl-CoA + L-Arginine => H+ + N2-Succinyl-L-arginine + CoA  (cytosol)
   Genes: SF1479

33. Succinylarginine dihydrolase, EC 3.5.3.23
   N2-Succinyl-L-arginine + 2 H2O + 2 H+ => N2-Succinyl-L-ornithine + CO2 + 2 Ammonium  (cytosol)
   Genes: astB

34. Ornithine Decarboxylase, EC 4.1.1.17
   Ornithine + H+ => Putrescine + CO2  (cytosol)
   Genes: SF2962

35. adenosylmethionine decarboxylase, EC 4.1.1.50
   H+ + S-Adenosyl-L-methionine => S-Adenosylmethioninamine + CO2  (cytosol)
   Genes: SF0117

36. aminopropylcadaverine synthase, EC 2.5.1, 2.5.1.16
   S-Adenosylmethioninamine + 1,5-Diaminopentane => H+ + N-3-aminopropyl-1,5-diaminopentane + 5-Methylthioadenosine  (cytosol)
   Genes: SF0118

37. aminopeptidase (pro-gly)
   H2O + L-Prolinylglycine => L-Proline + Glycine  (cytosol)
   Genes: SF4229 or SF0285 or SF2570 or SF0929

38. arginine decarboxylase, EC 4.1.1.19
   H+ + L-Arginine => Agmatine + CO2  (periplasm)
   Genes: SF2931

39. carbamoyl-phosphate synthase (glutamine-hydrolysing), EC 6.3.5.5
   H2O + Bicarbonate + L-Glutamine + 2 ATP => 2 H+ + Phosphate + 2 ADP + L-Glutamate + Carbamoyl phosphate  (cytosol)
   Genes: SF0029 and SF0030

Genes: SF2689, SF1307, SF1774, SF4036, SF2829, SF4034, astC, SF3378, SF0117, SF2927, SF4035, SF4229, SF0285, SF2570, SF0929, SF0118, SF4106, SF2931, SF4037, SF3213, SF1479, SF0029, SF0030, SF0293, SF3954, SF0292, SF3035, SF0151, SF4235, SF2962, SF0322, SF3114, astB, SF1482, SF1480, sad, putA, SF4151

Subsystem: Arginine and Proline Metabolism